De Novo Triacylglycerol Biosynthesis TG(a-25:0/20:0/a-21:0) (SMP0039012, PW039916)

Organism: Homo sapiens
Category: Metabolic

Summary
A triglyceride (TG, triacylglycerol, TAG, or triacylglyceride) is an ester derived from glycerol and three fatty acids. Triglycerides are the main constituents of body fat in humans and other animals, as well as vegetable fat. They are also present in the blood to enable the bidirectional transference of adipose fat and blood glucose from the liver, and are a major component of human skin oils. (Wikipedia) De novo biosynthesis of triglycerides is also known as the phosphatidic acid pathway, and it is mainly associated with the liver and adipose tissue. All membrane-localized enzymes are coloured dark green in the image. First, dihydroxyacetone phosphate (or glycerone phosphate) from glycolysis is used by the cytosolic enzyme glycerol-3-phosphate dehydrogenase [NAD(+)] to synthesize sn-glycerol 3-phosphate. Second, the mitochondrial outer membrane enzyme glycerol-3-phosphate acyltransferase esterifies an acyl-group to the sn-1 position of sn-glycerol 3-phosphate to form 1-acyl-sn-glycerol 3-phosphate (lysophosphatidic acid or LPA). The next three steps are localized to the endoplasmic reticulum membrane. The enzyme 1-acyl-sn-glycerol-3-phosphate acyltransferase converts LPA into phosphatidic acid (1,2-diacyl-sn-glycerol 3-phosphate) by esterifying an acyl-group to the sn-2 position of the glycerol backbone. Next, magnesium-dependent phosphatidate phosphatase catalyzes the conversion of phosphatidic acid into diacylglycerol. Last, the enzyme diacylglycerol O-acyltransferase synthesizes triacylglycerol from diacylglycerol and a fatty acyl-CoA.

Reactions
1. NADH + Dihydroxyacetone phosphate + Hydrogen Ion => NAD + Glycerol 3-phosphate; catalyst: Glycerol-3-phosphate dehydrogenase [NAD(+)], cytoplasmic (GPD1)
2. Anteisopentacosanoyl-CoA + Glycerol 3-phosphate => Coenzyme A + LPA(a-25:0/0:0); catalyst: Glycerol-3-phosphate acyltransferase 1, mitochondrial (GPAM)
3. Eicosanoyl-CoA + LPA(a-25:0/0:0) => Coenzyme A + PA(a-25:0/20:0); catalyst: 1-acyl-sn-glycerol-3-phosphate acyltransferase alpha (AGPAT1)
4. Water + PA(a-25:0/20:0) => DG(a-25:0/20:0/0:0) + Phosphate; catalyst: Phosphatidate phosphatase LPIN1 (LPIN1)
5. Anteisoheneicosanoyl-CoA + DG(a-25:0/20:0/0:0) => Coenzyme A + TG(a-25:0/20:0/a-21:0); catalyst: Diacylglycerol O-acyltransferase 1 (DGAT1)

Linked pathways
Glycolysis via Dihydroxyacetone phosphate

Proteins
Glycerol-3-phosphate acyltransferase 1, mitochondrial (GPAM, Q9HCL2); Glycerol-3-phosphate dehydrogenase [NAD(+)], cytoplasmic (GPD1, P21695); 1-acyl-sn-glycerol-3-phosphate acyltransferase alpha (AGPAT1, Q99943); Diacylglycerol O-acyltransferase 1 (DGAT1, O75907); Phosphatidate phosphatase LPIN1 (LPIN1, Q14693)

Metabolites
Anteisoheneicosanoyl-CoA; Anteisopentacosanoyl-CoA; Coenzyme A; DG(a-25:0/20:0/0:0); Dihydroxyacetone phosphate; Eicosanoyl-CoA; Glycerol 3-phosphate; Hydrogen Ion; LPA(a-25:0/0:0); NAD; NADH; PA(a-25:0/20:0); Phosphate; TG(a-25:0/20:0/a-21:0); Water

References
PMID 18238778, PMID 21873652, PMID 16214399, PMID 8944226, PMID 24549054, PMID 7772607, PMID 14702039, PMID 17974005